Glyoxylate and dicarboxylate metabolism in Croceicoccus naphthovorans
Subsystem of KBase model GCF_001028705.1, a genome-scale metabolic model of Croceicoccus naphthovorans. It holds 13 reactions and 16 genes.
The model file names no subsystems; reactions are grouped by the subsystem or pathway that their identifiers have in BiGG, VMH, KEGG or MetaCyc, so a group may be only a fragment of its pathway.

reaction | equation | compartment | EC | gene rule | PMID
rxn00336_c0: isocitrate glyoxylate-lyase (succinate-forming) | Isocitrate <=> Succinate + Glyoxalate | cytosol | 4.1.3.1 | AB433_RS00910 | -
rxn00324_c0: Glycolate:NADP+ oxidoreductase | NADP + Glycolate <=> NADPH + Glyoxalate + H+ | cytosol | 1.1.1.26, 1.1.1.79 | AB433_RS08020 | -
rxn00512_c0: Glycolate:NAD+ oxidoreductase | NAD + Glycolate <=> NADH + Glyoxalate + H+ | cytosol | 1.1.1.26, 1.1.1.29, 1.1.99.14 | AB433_RS08020 | -
rxn05734_c0: aldehyde dehydrogenase (glyoxylate, NAD) | H2O + NAD + Glyoxalate <=> NADH + 2 H+ + Oxalate | cytosol | - | AB433_RS10445 and AB433_RS13245 and AB433_RS10200 and AB433_RS18095 and AB433_RS00740 and AB433_RS13450 | -
rxn00328_c0: 4-hydroxy-2-oxoglutarate glyoxylate-lyase (pyruvate-forming) | 4-Hydroxy-2-oxoglutarate <=> Pyruvate + Glyoxalate | cytosol | 4.1.3.16, 4.1.3.42 | AB433_RS02915 | -
rxn01453_c0: (R)-3-Hydroxybutanoyl-CoA:NADP+ oxidoreductase | NADP + (R)-3-Hydroxybutanoyl-CoA <=> NADPH + H+ + Acetoacetyl-CoA | cytosol | 1.1.1.36 | AB433_RS16950 | -
rxn00006_c0: hydrogen-peroxide:hydrogen-peroxide oxidoreductase | 2 H2O2 => 2 H2O + O2 | cytosol | 1.11.1.21, 1.11.1.6 | AB433_RS07150 and AB433_RS02170 | -
rxn04143_c0: tartrate dehydrogenase | NAD + Tartrate <=> NADH + H+ + Oxaloglycolate | cytosol | 1.1.1.93 | AB433_RS17975 | -
rxn01847_c0: meso-Tartaric acid:NAD+ oxidoreductase | NAD + meso-Tartrate <=> NADH + H+ + Oxaloglycolate | cytosol | 1.1.1.93 | AB433_RS17975 | -
rxn00691_c0: 10-Formyltetrahydrofolate amidohydrolase | H2O + 10-Formyltetrahydrofolate => Formate + H+ + Tetrahydrofolate | cytosol | 3.5.1.10 | AB433_RS12285 | -
rxn00371_c0: Formate:NAD+ oxidoreductase | NAD + Formate => NADH + CO2 | cytosol | 1.17.1.9, 1.2.1.2 | AB433_RS09955 | -
rxn00980_c0: 2-Phosphoglycolate phosphohydrolase | H2O + 2-Phosphoglycolate => Phosphate + Glycolate | cytosol | 3.1.3.18 | AB433_RS03135 | -
rxn00979_c0: glycolaldehyde:NAD+ oxidoreductase | H2O + NAD + Glycolaldehyde => NADH + 2 H+ + Glycolate | cytosol | 1.2.1.21 | - | -